Pentose and glucuronate interconversions in Edwardsiella tarda FL6-60
Subsystem of AGORA 1.03 Edwardsiella tarda FL6-60, a genome-scale metabolic model of Edwardsiella tarda FL6-60. It holds 11 reactions and 11 genes.

1. arabinose-5-phosphate isomerase, EC 5.3.1.13
   D-ribulose 5-phosphate(2-) <=> D-Arabinose 5-phosphate  (cytosol)
   Genes: 6666666.59001.peg.465

2. altronate hydrolase, EC 4.2.1.7
   D-Altronate => 2-Dehydro-3-deoxy-D-gluconate + Water  (cytosol)
   Genes: 6666666.59001.peg.402

3. 2-dehydro-3-deoxygluconokinase, EC 2.7.1.178, 2.7.1.45
   2-Dehydro-3-deoxy-D-gluconate + ATP => 2-Dehydro-3-deoxy-D-gluconate 6-phosphate + ADP + proton  (cytosol)
   Genes: 6666666.59001.peg.3209

4. glucuronate isomerase (D-glucuronate), EC 5.3.1.12
   D-glucuronate <=> D-Fructuronate  (cytosol)
   Genes: 6666666.59001.peg.400

5. Mannonate oxidoreductase, EC 1.1.1.57
   D-Mannonate + Nicotinamide adenine dinucleotide <=> D-Fructuronate + proton + Nicotinamide adenine dinucleotide - reduced  (cytosol)
   Genes: 6666666.59001.peg.2157

6. glucuronate isomerase (D-galacturonate), EC 5.3.1.12
   D-Galacturonate <=> D-Tagaturonate  (cytosol)
   Genes: 6666666.59001.peg.400

7. tagaturonate reductase, EC 1.1.1.58
   D-Altronate + Nicotinamide adenine dinucleotide <=> proton + Nicotinamide adenine dinucleotide - reduced + D-Tagaturonate  (cytosol)
   Genes: 6666666.59001.peg.401

8. D-mannonate hydrolyase, EC 4.2.1.8
   D-Mannonate => 2-Dehydro-3-deoxy-D-gluconate + Water  (cytosol)
   Genes: 6666666.59001.peg.2156

9. L-ribulose-5-phosphate 3-epimerase
   L-Ribulose 5-phosphate <=> L-Xylulose 5-phosphate  (cytosol)
   Genes: 6666666.59001.peg.3091 or 6666666.59001.peg.3128

10. L-ribulose-phosphate 4-epimerase, EC 5.1.3.4
   L-Ribulose 5-phosphate <=> D-xylulose 5-phosphate(2-)  (cytosol)
   Genes: 6666666.59001.peg.3129

11. UDPglucoseNAD+ oxidoreductase
   Water + 2 Nicotinamide adenine dinucleotide + UDPglucose <=> 3 proton + 2 Nicotinamide adenine dinucleotide - reduced + UDP-D-glucuronate  (cytosol)
   Genes: 6666666.59001.peg.1153